One subsystem of KBase model GCF_000484535.1, a genome-scale metabolic model of Gloeobacter kilaueensis JS1: 19 reactions and 25 genes.
The model file names no subsystems; reactions are grouped by the subsystem or pathway that their identifiers have in BiGG, VMH, KEGG or MetaCyc, so a group may be only a fragment of its pathway.

- ATP + Pyruvate <-> ADP + Phosphoenolpyruvate + H+ in the cytosol. ATP:pyruvate 2-O-phosphotransferase (EC 2.7.1.40), encoded by GKIL_RS06895.
- 2-Phospho-D-glycerate <-> H2O + Phosphoenolpyruvate in the cytosol. 2-phospho-D-glycerate hydro-lyase (phosphoenolpyruvate-forming) (EC 4.2.1.11), encoded by GKIL_RS13765.
- ADPglucose + glycogen(n-1) <-> ADP + Glycogen in the cytosol. glycogen synthase (ADPGlc) (EC 2.4.1.21), encoded by GKIL_RS19410.
- ATP + beta-D-Glucose <-> ADP + H+ + beta-D-Glucose 6-phosphate in the cytosol. ATP:beta-D-glucose 6-phosphotransferase (EC 2.7.1.1, 2.7.1.2), encoded by GKIL_RS14080.
- beta-D-Glucose 6-phosphate <-> D-fructose-6-phosphate in the cytosol. beta-D-Glucose 6-phosphate ketol-isomerase (EC 5.3.1.9), encoded by GKIL_RS20730 and GKIL_RS00770.
- D-glucose-6-phosphate <-> beta-D-Glucose 6-phosphate in the cytosol. alpha-D-Glucose 6-phosphate ketol-isomerase (EC 5.1.3.15, 5.3.1.9), encoded by GKIL_RS20730 and GKIL_RS00770.
- 2-Phospho-D-glycerate <-> 3-Phosphoglycerate in the cytosol. 2-Phospho-D-glycerate 2,3-phosphomutase (EC 5.4.2.1, 5.4.2.11, 5.4.2.12), encoded by (GKIL_RS10795 and GKIL_RS18355) or GKIL_RS10085.
- ATP + 3-Phosphoglycerate <-> ADP + 1,3-Bisphospho-D-glycerate in the cytosol. ATP:3-phospho-D-glycerate 1-phosphotransferase (EC 2.7.2.3), encoded by GKIL_RS17435.
- NAD + Phosphate + Glyceraldehyde3-phosphate <-> NADH + H+ + 1,3-Bisphospho-D-glycerate in the cytosol. D-Glyceraldehyde-3-phosphate:NAD+ oxidoreductase(phosphorylating) (EC 1.2.1.12, 1.2.1.59), encoded by GKIL_RS04850.
- NADPH + H+ + 1,3-Bisphospho-D-glycerate -> NADP + Phosphate + Glyceraldehyde3-phosphate in the cytosol. D-Glyceraldehyde-3-phosphate:NADP+ oxidoreductase(phosphorylating) (EC 1.2.1.13, 1.2.1.59), encoded by GKIL_RS05945.
- Glyceraldehyde3-phosphate <-> Glycerone-phosphate in the cytosol. D-glyceraldehyde-3-phosphate aldose-ketose-isomerase (EC 5.3.1.1), encoded by GKIL_RS19330.
- NAD + Ethanol <-> NADH + H+ + Acetaldehyde in the cytosol. Ethanol:NAD+ oxidoreductase (EC 1.1.1.1, 1.1.1.71), encoded by GKIL_RS06975 and GKIL_RS02345.
- TPP + Acetaldehyde <-> 2-Hydroxyethyl-ThPP in the cytosol. rxn00544 (EC 4.1.1.1), encoded by GKIL_RS08685.
- Lipoamide + 2-Hydroxyethyl-ThPP <-> TPP + S-Acetyldihydrolipoamide in the cytosol. 2-(alpha-Hydroxyethyl)thiamine diphosphate:lipoamide (EC 1.2.4.1), encoded by GKIL_RS08775 and GKIL_RS08780.
- Pyruvate + TPP + H+ -> CO2 + 2-Hydroxyethyl-ThPP in the cytosol. pyruvate:thiamin diphosphate acetaldehydetransferase (decarboxylating) (EC 1.2.4.1, 2.2.1.6, 4.1.1.1), encoded by GKIL_RS08685 or (GKIL_RS15120 and GKIL_RS18280) or (GKIL_RS08775 and GKIL_RS08780).
- Acetyl-CoA + Dihydrolipoamide <-> CoA + S-Acetyldihydrolipoamide in the cytosol. acetyl-CoA:enzyme N6-(dihydrolipoyl)lysine S-acetyltransferase (EC 2.3.1.12), encoded by GKIL_RS11915.
- H2O + NAD + Acetaldehyde -> NADH + Acetate + 2 H+ in the cytosol. Acetaldehyde:NAD+ oxidoreductase (EC 1.2.1.3, 1.2.1.5), encoded by GKIL_RS14535 and GKIL_RS00185.
- ATP + CoA + Acetate <-> PPi + AMP + Acetyl-CoA + H+ in the cytosol. Acetate:CoA ligase (AMP-forming) (EC 6.2.1.1), encoded by GKIL_RS15310.
- Glucose-1-phosphate <-> D-glucose-6-phosphate in the cytosol. alpha-D-Glucose 1-phosphate 1,6-phosphomutase (EC 5.4.2.2, 5.4.2.5), encoded by GKIL_RS19870.

Subsystem: Glycolysis / Gluconeogenesis